Organism: Grimontia hollisae
Category: Metabolite Pathway / Metabolic
Propagated by homology from SMP0653530

Summary
The metabolism of 1-Acyl-sn-glycero-3-phosphoethanolamine compounds represents a tightly coordinated sequence of biosynthetic and degradative processes that connect lipid metabolism with central carbon pathways such as glycolysis. The pathway typically begins with the formation of glycerol 3-phosphate, generated through the NADPH-dependent reduction of dihydroxyacetone phosphate (DHAP) by glycerol-3-phosphate dehydrogenase, linking the lipid pathway to glycolytic intermediates. This glycerol 3-phosphate then serves as a foundational scaffold for phospholipid biosynthesis. In the first acylation step, glycerol-3-phosphate acyltransferase transfers an acyl group from a corresponding acyl-CoA (such as lauroyl-, myristoyl-, or palmitoyl-CoA) to the sn-1 position, producing a lysophosphatidic acid (LysoPA) species. A second acyl chain, typically unsaturated, is added at the sn-2 position by 1-acylglycerol-3-phosphate O-acyltransferase, forming a fully acylated phosphatidic acid (PA). This PA is then activated by CDP-diglyceride synthetase using cytidine triphosphate (CTP) to yield CDP-diacylglycerol (CDP-DG), a key intermediate in the biosynthesis of phospholipids. Through the action of phosphatidylserine synthase, L-serine is incorporated to form phosphatidylserine (PS), which is subsequently decarboxylated by phosphatidylserine decarboxylase to produce phosphatidylethanolamine (PE). This PE can then undergo N-acylation of its ethanolamine headgroup, catalyzed by phospholipase A1, which transfers an additional acyl group (often saturated) from an acyl-CoA to form 1-Acyl-sn-glycero-3-phosphoethanolamine (N-acyl-PE). At this point, the N-acyl-PE molecule may function as a membrane-associated signaling or structural lipid. However, it can also be routed back into central metabolism. Glycerophosphoryl diester phosphodiesterase hydrolyzes the compound to yield 1-acyl-sn-glycerol 3-phosphate, ethanolamine, and a proton. The liberated ethanolamine is further catabolized by ethanolamine ammonia-lyase, which converts it into acetaldehyde and ammonia. Acetaldehyde is then oxidized by acetaldehyde dehydrogenase in the presence of NAD⁺ and Coenzyme A to form acetyl-CoA, a core metabolic intermediate that feeds directly into the TCA cycle or glycolysis via the acetyl-CoA.

Pathway: 2-Acyl-sn-glycero-3-phosphoglycerol (n-C12:0) metabolism (SMP0700109)